Glycerophospholipid metabolism in Acinetobacter baumannii Ab11111 (part 2 of 2)
Subsystem of AGORA2 Acinetobacter baumannii Ab11111, a genome-scale metabolic model of Acinetobacter baumannii Ab11111, version 2.01. It holds 182 reactions and 24 genes.

96. isotetradecanoyl-phosphatidate cytidylyltransferase (DASYNI14), EC 2.7.7.41
   CTP + proton + 1,2-diisotetradecanoyl-sn-glycerol 3-phosphate (12-methyl-tridecanoyl, iso-C14) -> CDP-1,2-diisotetradecanoylglycerol (12-methyl-tridecanoyl, iso-C14) + Diphosphate  (cytosol)
   Genes: W9G_RS12705

97. isotetradecanoyl-CDPdiacylglycerolsn-glycerol-3-phosphate 3-phosphatidyltransferase (PGSAI14), EC 2.7.8.5
   CDP-1,2-diisotetradecanoylglycerol (12-methyl-tridecanoyl, iso-C14) + Glycerol 3-phosphate -> CMP + proton + Phosphatidylglycerophosphate (12-methyltridecanoyl, iso-C14)  (cytosol)
   Genes: W9G_RS22010

98. isotetradecanoyl-Phosphatidylglycerophosphate phosphohydrolase (PGPPI14), EC 3.1.3.27
   Water + Phosphatidylglycerophosphate (12-methyltridecanoyl, iso-C14) -> Phosphatidylglycerol (12-methyltridecanoyl, iso-C14) + hydrogenphosphate  (cytosol)
   Genes: W9G_RS05080

99. isotetradecanoyl-CDPdiacylglycerol-serine O-phosphatidyltransferase (PSSAI14), EC 2.7.8.8
   CDP-1,2-diisotetradecanoylglycerol (12-methyl-tridecanoyl, iso-C14) + L-serine -> CMP + proton + Phosphatidylserine (12-methyl-tridecanoyl, iso-C14)  (cytosol)
   Genes: W9G_RS07010

100. isotetradecanoyl-phosphatidylserine decarboxylase (PSDI14), EC 4.1.1.65
   proton + Phosphatidylserine (12-methyl-tridecanoyl, iso-C14) -> Carbon dioxide + Phosphatidylethanolamine (12-methyl-tridecanoyl, iso-C14)  (cytosol)
   Genes: W9G_RS05140

101. isopentadecanoyl-glycerol-3-phosphate O-acyltransferase (G3PATI15), EC 2.3.1.15
   Glycerol 3-phosphate + proton + fa3coa,Iso-C15:0 CoA Isopentadecanoyl-CoA -> 1-isopentadecanoyl-sn-glycerol 3-phosphate (13-methyl-tetradecanoyl, iso-C15) + Coenzyme A  (cytosol)
   Genes: W9G_RS06635

102. isopentadecanoyl-1-acylglycerol-3-phosphate O-acyltransferase (ACOAAGPATI15), EC 2.3.1.51
   1-isopentadecanoyl-sn-glycerol 3-phosphate (13-methyl-tetradecanoyl, iso-C15) + fa3coa,Iso-C15:0 CoA Isopentadecanoyl-CoA -> Coenzyme A + proton + 1,2-diisopentadecanoyl-sn-glycerol 3-phosphate (13-methyl-tetradecanoyl, iso-C15)  (cytosol)
   Genes: W9G_RS07175 or W9G_RS08135

103. isopentadecanoyl-phosphatidate cytidylyltransferase (DASYNI15), EC 2.7.7.41
   CTP + proton + 1,2-diisopentadecanoyl-sn-glycerol 3-phosphate (13-methyl-tetradecanoyl, iso-C15) -> CDP-1,2-diisopentadecanoylglycerol (13-methyl-tetradecanoyl, iso-C15) + Diphosphate  (cytosol)
   Genes: W9G_RS12705

104. isopentadecanoyl-CDPdiacylglycerolsn-glycerol-3-phosphate 3-phosphatidyltransferase (PGSAI15), EC 2.7.8.5
   CDP-1,2-diisopentadecanoylglycerol (13-methyl-tetradecanoyl, iso-C15) + Glycerol 3-phosphate -> CMP + proton + Phosphatidylglycerophosphate (13-methyltetradecanoyl, iso-C15)  (cytosol)
   Genes: W9G_RS22010

105. isopentadecanoyl-Phosphatidylglycerophosphate phosphohydrolase (PGPPI15), EC 3.1.3.27
   Water + Phosphatidylglycerophosphate (13-methyltetradecanoyl, iso-C15) -> Phosphatidylglycerol (13-methyltetradecanoyl, iso-C15) + hydrogenphosphate  (cytosol)
   Genes: W9G_RS05080

106. isopentadecanoyl-CDPdiacylglycerol-serine O-phosphatidyltransferase (PSSAI15), EC 2.7.8.8
   CDP-1,2-diisopentadecanoylglycerol (13-methyl-tetradecanoyl, iso-C15) + L-serine -> CMP + proton + Phosphatidylserine (13-methyl-tetradecanoyl, iso-C15)  (cytosol)
   Genes: W9G_RS07010

107. isopentadecanoyl-phosphatidylserine decarboxylase (PSDI15), EC 4.1.1.65
   proton + Phosphatidylserine (13-methyl-tetradecanoyl, iso-C15) -> Carbon dioxide + Phosphatidylethanolamine (13-methyl-tetradecanoyl, iso-C15)  (cytosol)
   Genes: W9G_RS05140

108. isohexadecanoyl-glycerol-3-phosphate O-acyltransferase (G3PATI16), EC 2.3.1.15
   Glycerol 3-phosphate + proton + fa6coa,Iso-C16:0 CoA Isohexadecanoyl-CoA -> 1-isohexadecanoyl-sn-glycerol 3-phosphate (14-methyl-pentadecanoyl, iso-C16) + Coenzyme A  (cytosol)
   Genes: W9G_RS06635

109. isohexadecanoyl-1-acylglycerol-3-phosphate O-acyltransferase (ACOAAGPATI16), EC 2.3.1.51
   1-isohexadecanoyl-sn-glycerol 3-phosphate (14-methyl-pentadecanoyl, iso-C16) + fa6coa,Iso-C16:0 CoA Isohexadecanoyl-CoA -> Coenzyme A + proton + 1,2-diisohexadecanoyl-sn-glycerol 3-phosphate (14-methyl-pentadecanoyl, iso-C16)  (cytosol)
   Genes: W9G_RS07175 or W9G_RS08135

110. isohexadecanoyl-phosphatidate cytidylyltransferase (DASYNI16), EC 2.7.7.41
   CTP + proton + 1,2-diisohexadecanoyl-sn-glycerol 3-phosphate (14-methyl-pentadecanoyl, iso-C16) -> CDP-1,2-diisohexadecanoylglycerol (14-methyl-pentadecanoyl, iso-C16) + Diphosphate  (cytosol)
   Genes: W9G_RS12705

111. isohexadecanoyl-CDPdiacylglycerolsn-glycerol-3-phosphate 3-phosphatidyltransferase (PGSAI16), EC 2.7.8.5
   CDP-1,2-diisohexadecanoylglycerol (14-methyl-pentadecanoyl, iso-C16) + Glycerol 3-phosphate -> CMP + proton + Phosphatidylglycerophosphate (14-methylpentadecanoyl, iso-C16)  (cytosol)
   Genes: W9G_RS22010

112. isohexadecanoyl-Phosphatidylglycerophosphate phosphohydrolase (PGPPI16), EC 3.1.3.27
   Water + Phosphatidylglycerophosphate (14-methylpentadecanoyl, iso-C16) -> Phosphatidylglycerol (14-methylpentadecanoyl, iso-C16) + hydrogenphosphate  (cytosol)
   Genes: W9G_RS05080

113. isohexadecanoyl-CDPdiacylglycerol-serine O-phosphatidyltransferase (PSSAI16), EC 2.7.8.8
   CDP-1,2-diisohexadecanoylglycerol (14-methyl-pentadecanoyl, iso-C16) + L-serine -> CMP + proton + Phosphatidylserine (14-methyl-pentadecanoyl, iso-C16)  (cytosol)
   Genes: W9G_RS07010

114. isohexadecanoyl-phosphatidylserine decarboxylase (PSDI16), EC 4.1.1.65
   proton + Phosphatidylserine (14-methyl-pentadecanoyl, iso-C16) -> Carbon dioxide + Phosphatidylethanolamine (14-methyl-pentadecanoyl, iso-C16)  (cytosol)
   Genes: W9G_RS05140

115. isoheptadecanoyl-glycerol-3-phosphate O-acyltransferase (G3PATI17), EC 2.3.1.15
   Glycerol 3-phosphate + fa11coa, Iso-C17:0 CoA Isoheptadecanoyl-CoA -> 1-isoheptadecanoyl-sn-glycerol 3-phosphate (15-methyl-hexadecanoyl, iso-C17) + Coenzyme A  (cytosol)
   Genes: W9G_RS06635

116. isoheptadecanoyl-1-acylglycerol-3-phosphate O-acyltransferase (ACOAAGPATI17), EC 2.3.1.51
   1-isoheptadecanoyl-sn-glycerol 3-phosphate (15-methyl-hexadecanoyl, iso-C17) + fa11coa, Iso-C17:0 CoA Isoheptadecanoyl-CoA -> Coenzyme A + 1,2-diisoheptadecanoyl-sn-glycerol 3-phosphate (15-methyl-hexadecanoyl, iso-C17)  (cytosol)
   Genes: W9G_RS08135 or W9G_RS07175

117. isoheptadecanoyl-phosphatidate cytidylyltransferase (DASYNI17), EC 2.7.7.41
   CTP + proton + 1,2-diisoheptadecanoyl-sn-glycerol 3-phosphate (15-methyl-hexadecanoyl, iso-C17) -> CDP-1,2-diisoheptadecanoylglycerol (15-methyl-hexadecanoyl, iso-C17) + Diphosphate  (cytosol)
   Genes: W9G_RS12705

118. isoheptadecanoyl-CDPdiacylglycerolsn-glycerol-3-phosphate 3-phosphatidyltransferase (PGSAI17), EC 2.7.8.5
   CDP-1,2-diisoheptadecanoylglycerol (15-methyl-hexadecanoyl, iso-C17) + Glycerol 3-phosphate -> CMP + proton + Phosphatidylglycerophosphate (15-methyl-hexadecanoyl, iso-C17)  (cytosol)
   Genes: W9G_RS22010

119. isoheptadecanoyl-Phosphatidylglycerophosphate phosphohydrolase (PGPPI17), EC 3.1.3.27
   Water + Phosphatidylglycerophosphate (15-methyl-hexadecanoyl, iso-C17) -> Phosphatidylglycerol (15-methyl-hexadecanoyl, iso-C17) + hydrogenphosphate  (cytosol)
   Genes: W9G_RS05080

120. isoheptadecanoyl-CDPdiacylglycerol-serine O-phosphatidyltransferase (PSSAI17), EC 2.7.8.8
   CDP-1,2-diisoheptadecanoylglycerol (15-methyl-hexadecanoyl, iso-C17) + L-serine -> CMP + proton + Phosphatidylserine (15-methyl-hexadecanoyl, iso-C17)  (cytosol)
   Genes: W9G_RS07010

121. isoheptadecanoyl-phosphatidylserine decarboxylase (PSDI17), EC 4.1.1.65
   proton + Phosphatidylserine (15-methyl-hexadecanoyl, iso-C17) -> Carbon dioxide + Phosphatidylethanolamine (15-methyl-hexadecanoyl, iso-C17)  (cytosol)
   Genes: W9G_RS05140

122. Glycerol-3-Phosphate Dehydrogenase (NAD) (G3PD1), EC 1.1.1.94
   Glycerol 3-phosphate + Nicotinamide adenine dinucleotide <-> Dihydroxyacetone phosphate + proton + Nicotinamide adenine dinucleotide - reduced  (cytosol)
   Genes: W9G_RS11040

123. Alkaline Phosphatase (ALKP), EC 3.1.3.1
   Dihydroxyacetone phosphate + Water -> glycerone + hydrogenphosphate  (cytosol)
   Genes: W9G_RS21250

124. glycerol-3-phosphate dehydrogenase (NADP) (G3PD2), EC 1.1.1.94
   Glycerol 3-phosphate + Nicotinamide adenine dinucleotide phosphate -> Dihydroxyacetone phosphate + proton + Nicotinamide adenine dinucleotide phosphate - reduced  (cytosol)
   Genes: W9G_RS11040

125. glycerol-3-phosphate dehydrogenase (ubiquinone-8) (G3PD5), EC 1.1.99.5
   Glycerol 3-phosphate + Ubiquinone-8 -> Dihydroxyacetone phosphate + Ubiquinol-8  (cytosol)
   Genes: W9G_RS09135

126. glycerol-3-phosphate dehydrogenase (menaquinone-8) (G3PD6), EC 1.1.99.5
   Glycerol 3-phosphate + Menaquinone 8 -> Dihydroxyacetone phosphate + Menaquinol 8  (cytosol)
   Genes: W9G_RS09135

127. glycerol-3-phosphate dehydrogenase (demethylmenaquinone-8) (G3PD7), EC 1.1.99.5
   2-Demethylmenaquinone 8 + Glycerol 3-phosphate -> 2-Demethylmenaquinol 8 + Dihydroxyacetone phosphate  (cytosol)
   Genes: W9G_RS09135

128. glycerol 3 phosphate dehydrogenase FAD irreversible (G3PD8i)
   Flavin adenine dinucleotide oxidized + Glycerol 3-phosphate -> Dihydroxyacetone phosphate + Flavin adenine dinucleotide reduced  (cytosol)
   Genes: W9G_RS09135

129. Phosphatidylserine syntase (n-C14:0) (PSSA140), EC 2.7.8.8
   CDP-1,2-ditetradecanoylglycerol + L-serine -> CMP + proton + phosphatidylserine (ditetradecanoyl, n-C14:0)  (cytosol)
   Genes: W9G_RS07010

130. Phosphatidylserine decarboxylase (n-C14:0) (PSD140), EC 4.1.1.65
   proton + phosphatidylserine (ditetradecanoyl, n-C14:0) -> Carbon dioxide + phosphatidylethanolamine (ditetradecanoyl, n-C14:0)  (cytosol)
   Genes: W9G_RS05140

131. 6-carboxyhexanoate-CoA ligase (CHCOAL), EC 6.2.1.14
   ATP + Coenzyme A + Pimelate -> AMP + Pimeloyl-CoA + Diphosphate  (cytosol)

132. diacylglycerol kinase (n-C12:0) (DAGK120), EC 2.7.1.107
   1,2-Diacyl-sn-glycerol (didodecanoyl, n-C12:0) + ATP -> ADP + proton + 1,2-didodecanoyl-sn-glycerol 3-phosphate  (cytosol)
   Genes: W9G_RS09170

133. diacylglycerol kinase (n-C14:0) (DAGK140), EC 2.7.1.107
   1,2-Diacyl-sn-glycerol (ditetradecanoyl, n-C14:0) + ATP -> ADP + proton + 1,2-ditetradecanoyl-sn-glycerol 3-phosphate  (cytosol)
   Genes: W9G_RS09170

134. diacylglycerol kinase (n-C14:1) (DAGK141), EC 2.7.1.107
   1,2-Diacyl-sn-glycerol (ditetradec-7-enoyl, n-C14:1) + ATP -> ADP + proton + 1,2-ditetradec-7-enoyl-sn-glycerol 3-phosphate  (cytosol)
   Genes: W9G_RS09170

135. diacylglycerol kinase (n-C16:0) (DAGK160), EC 2.7.1.107
   1,2-Diacyl-sn-glycerol (dihexadecanoyl, n-C16:0) + ATP -> ADP + proton + 1,2-dihexadecanoyl-sn-glycerol 3-phosphate  (cytosol)
   Genes: W9G_RS09170

136. diacylglycerol kinase (n-C16:1) (DAGK161), EC 2.7.1.107
   1,2-Diacyl-sn-glycerol (dihexadec-9-enoyl, n-C16:1) + ATP -> ADP + proton + 1,2-dihexadec-9-enoyl-sn-glycerol 3-phosphate  (cytosol)
   Genes: W9G_RS09170

137. diacylglycerol kinase (n-C18:0) (DAGK180), EC 2.7.1.107
   1,2-Diacyl-sn-glycerol (dioctadecanoyl, n-C18:0) + ATP -> ADP + proton + 1,2-dioctadecanoyl-sn-glycerol 3-phosphate  (cytosol)
   Genes: W9G_RS09170

138. diacylglycerol kinase (n-C18:1) (DAGK181), EC 2.7.1.107
   1,2-Diacyl-sn-glycerol (dioctadec-11-enoyl, n-C18:1) + ATP -> ADP + proton + 1,2-dioctadec-11-enoyl-sn-glycerol 3-phosphate  (cytosol)
   Genes: W9G_RS09170

139. Glycerophosphodiester Phosphodiesterase (Glycerophosphocholine) (GPDDA1), EC 3.1.4.2, 3.1.4.46
   sn-Glycero-3-phosphocholine + Water -> Choline + Glycerol 3-phosphate + proton  (cytosol)
   Genes: W9G_RS09180 or W9G_RS22680 or W9G_RS07520

140. anteisoheptadecanoyl-Diacylglycerol kinase (IAHDGK), EC 2.7.1.107
   1,2-Dianteisoheptadecanoyl-sn-glycerol + ATP -> ADP + proton + 1,2-dianteisoheptadecanoyl-sn-glycerol 3-phosphate (14-methyl-hexadecanoyl, anteiso-C17)  (cytosol)
   Genes: W9G_RS09170

141. anteisopentadecanoyl-Diacylglycerol kinase (IAPDGK), EC 2.7.1.107
   1,2-Dianteisopentadecanoyl-sn-glycerol + ATP -> ADP + proton + 1,2-dianteisopentadecanoyl-sn-glycerol 3-phosphate (12-methyl-tetradecanoyl, anteiso-C15)  (cytosol)
   Genes: W9G_RS09170

142. isoheptadecanoyl-Diacylglycerol kinase (IHDGK), EC 2.7.1.107
   1,2-Diisoheptadecanoyl-sn-glycerol + ATP -> ADP + proton + 1,2-diisoheptadecanoyl-sn-glycerol 3-phosphate (15-methyl-hexadecanoyl, iso-C17)  (cytosol)
   Genes: W9G_RS09170

143. isohexadecanoyl-Diacylglycerol kinase (IHXDGK), EC 2.7.1.107
   1,2-Diisohexadecanoyl-sn-glycerol + ATP -> ADP + proton + 1,2-diisohexadecanoyl-sn-glycerol 3-phosphate (14-methyl-pentadecanoyl, iso-C16)  (cytosol)
   Genes: W9G_RS09170

144. isopentadecanoyl-Diacylglycerol kinase (IPDGK), EC 2.7.1.107
   1,2-Diisopentadecanoyl-sn-glycerol + ATP -> ADP + proton + 1,2-diisopentadecanoyl-sn-glycerol 3-phosphate (13-methyl-tetradecanoyl, iso-C15)  (cytosol)
   Genes: W9G_RS09170

145. isotetradecanoyl-Diacylglycerol kinase (ITDGK), EC 2.7.1.107
   1,2-Diisotetradecanoyl-sn-glycerol + ATP -> ADP + proton + 1,2-diisotetradecanoyl-sn-glycerol 3-phosphate (12-methyl-tridecanoyl, iso-C14)  (cytosol)
   Genes: W9G_RS09170

146. Lysophospholipase L1 (2-acylglycerophosphoethanolamine, n-C12:0) (LPLIPAL1E120), EC 3.1.1.5
   1-Acyl-sn-glycero-3-phosphoethanolamine (n-C12:0) + Water -> laurate + sn-Glycero-3-phosphoethanolamine + proton  (cytosol)
   Genes: W9G_RS10790 or W9G_RS10580 or W9G_RS11840 or W9G_RS12115

147. Glycerophosphodiester phosphodiesterase (Glycerophosphoethanolamine) (GPDDA2), EC 3.1.4.46
   sn-Glycero-3-phosphoethanolamine + Water -> Ethanolamine + Glycerol 3-phosphate + proton  (cytosol)
   Genes: W9G_RS09180 or W9G_RS22680 or W9G_RS07520

148. Lysophospholipase L1 (2-acylglycerophosphoethanolamine, n-C14:0) (LPLIPAL1E140), EC 3.1.1.5
   1-Acyl-sn-glycero-3-phosphoethanolamine (n-C14:0) + Water -> sn-Glycero-3-phosphoethanolamine + proton + tetradecanoate (n-C14:0)  (cytosol)
   Genes: W9G_RS11840 or W9G_RS12115 or W9G_RS10790 or W9G_RS10580

149. Lysophospholipase L1 (2-acylglycerophosphoethanolamine, n-C14:1) (LPLIPAL1E141), EC 3.1.1.5
   1-Acyl-sn-glycero-3-phosphoethanolamine (n-C14:1) + Water -> sn-Glycero-3-phosphoethanolamine + proton + tetradecenoate (n-C14:1)  (cytosol)
   Genes: W9G_RS11840 or W9G_RS12115 or W9G_RS10580 or W9G_RS10790

150. Lysophospholipase L1 (2-acylglycerophosphoethanolamine, n-C16:0) (LPLIPAL1E160), EC 3.1.1.5
   1-Acyl-sn-glycero-3-phosphoethanolamine (n-C16:0) + Water -> sn-Glycero-3-phosphoethanolamine + proton + Hexadecanoate (n-C16:0)  (cytosol)
   Genes: W9G_RS11840 or W9G_RS12115 or W9G_RS10790 or W9G_RS10580

151. Lysophospholipase L1 (2-acylglycerophosphoethanolamine, n-C16:1) (LPLIPAL1E161), EC 3.1.1.5
   1-Acyl-sn-glycero-3-phosphoethanolamine (n-C16:1) + Water -> sn-Glycero-3-phosphoethanolamine + proton + Hexadecenoate (n-C16:1)  (cytosol)
   Genes: W9G_RS11840 or W9G_RS12115 or W9G_RS10790 or W9G_RS10580

152. Lysophospholipase L1 (2-acylglycerophosphoethanolamine, n-C18:0) (LPLIPAL1E180), EC 3.1.1.5
   1-Acyl-sn-glycero-3-phosphoethanolamine (n-C18:0) + Water -> sn-Glycero-3-phosphoethanolamine + proton + octadecanoate (n-C18:0)  (cytosol)
   Genes: W9G_RS10790 or W9G_RS10580 or W9G_RS11840 or W9G_RS12115

153. Lysophospholipase L1 (2-acylglycerophosphoethanolamine, n-C18:1) (LPLIPAL1E181), EC 3.1.1.5
   1-Acyl-sn-glycero-3-phosphoethanolamine (n-C18:1) + Water -> sn-Glycero-3-phosphoethanolamine + proton + octadecenoate (n-C18:1)  (cytosol)
   Genes: W9G_RS11840 or W9G_RS12115 or W9G_RS10580 or W9G_RS10790

154. Lysophospholipase L1 (2-acylglycerophosphoglycerol, n-C12:0) (LPLIPAL1G120), EC 3.1.1.5
   1-Acyl-sn-glycero-3-phosphoglycerol (n-C12:0) + Water -> laurate + Glycerophosphoglycerol + proton  (cytosol)
   Genes: W9G_RS11840 or W9G_RS12115 or W9G_RS10790 or W9G_RS10580

155. Glycerophosphodiester phosphodiesterase (Glycerophosphoglycerol) (GPDDA4), EC 3.1.4.46
   Glycerophosphoglycerol + Water -> Glycerol 3-phosphate + Glycerol + proton  (cytosol)
   Genes: W9G_RS09180 or W9G_RS22680 or W9G_RS07520

156. Lysophospholipase L1 (2-acylglycerophosphoglycerol, n-C14:0) (LPLIPAL1G140), EC 3.1.1.5
   1-Acyl-sn-glycero-3-phosphoglycerol (n-C14:0) + Water -> Glycerophosphoglycerol + proton + tetradecanoate (n-C14:0)  (cytosol)
   Genes: W9G_RS10790 or W9G_RS10580 or W9G_RS12115 or W9G_RS11840

157. Lysophospholipase L1 (2-acylglycerophosphoglycerol, n-C14:1) (LPLIPAL1G141), EC 3.1.1.5
   1-Acyl-sn-glycero-3-phosphoglycerol (n-C14:1) + Water -> Glycerophosphoglycerol + proton + tetradecenoate (n-C14:1)  (cytosol)
   Genes: W9G_RS10580 or W9G_RS10790 or W9G_RS11840 or W9G_RS12115

158. Lysophospholipase L1 (2-acylglycerophosphoglycerol, n-C16:0) (LPLIPAL1G160), EC 3.1.1.5
   1-Acyl-sn-glycero-3-phosphoglycerol (n-C16:0) + Water -> Glycerophosphoglycerol + proton + Hexadecanoate (n-C16:0)  (cytosol)
   Genes: W9G_RS12115 or W9G_RS11840 or W9G_RS10580 or W9G_RS10790

159. Lysophospholipase L1 (2-acylglycerophosphoglycerol, n-C16:1) (LPLIPAL1G161), EC 3.1.1.5
   1-Acyl-sn-glycero-3-phosphoglycerol (n-C16:1) + Water -> Glycerophosphoglycerol + proton + Hexadecenoate (n-C16:1)  (cytosol)
   Genes: W9G_RS10790 or W9G_RS10580 or W9G_RS12115 or W9G_RS11840

160. Lysophospholipase L1 (2-acylglycerophosphoglycerol, n-C18:0) (LPLIPAL1G180), EC 3.1.1.5
   1-Acyl-sn-glycero-3-phosphoglycerol (n-C18:0) + Water -> Glycerophosphoglycerol + proton + octadecanoate (n-C18:0)  (cytosol)
   Genes: W9G_RS11840 or W9G_RS12115 or W9G_RS10790 or W9G_RS10580

161. Lysophospholipase L1 (2-acylglycerophosphoglycerol, n-C18:1) (LPLIPAL1G181), EC 3.1.1.5
   1-Acyl-sn-glycero-3-phosphoglycerol (n-C18:1) + Water -> Glycerophosphoglycerol + proton + octadecenoate (n-C18:1)  (cytosol)
   Genes: W9G_RS10580 or W9G_RS10790 or W9G_RS11840 or W9G_RS12115

162. Lysophospholipase L2 (2-acylglycerophosphotidate, n-C12:0) (LPLIPAL2A120), EC 3.1.1.5
   2-dodecanoyl-sn-glycerol 3-phosphate + Water -> laurate + Glycerol 3-phosphate + 2 proton  (cytosol)
   Genes: W9G_RS12115 or W9G_RS11840 or W9G_RS10790 or W9G_RS10580

163. Lysophospholipase L2 (2-acylglycerophosphotidate, n-C14:0) (LPLIPAL2A140), EC 3.1.1.5
   2-tetradecanoyl-sn-glycerol 3-phosphate + Water -> Glycerol 3-phosphate + 2 proton + tetradecanoate (n-C14:0)  (cytosol)
   Genes: W9G_RS10790 or W9G_RS10580 or W9G_RS12115 or W9G_RS11840

164. Lysophospholipase L2 (2-acylglycerophosphotidate, n-C14:1) (LPLIPAL2A141), EC 3.1.1.5
   2-tetradec-7-enoyl-sn-glycerol 3-phosphate + Water -> Glycerol 3-phosphate + 2 proton + tetradecenoate (n-C14:1)  (cytosol)
   Genes: W9G_RS12115 or W9G_RS11840 or W9G_RS10790 or W9G_RS10580

165. Lysophospholipase L2 (2-acylglycerophosphotidate, n-C16:0) (LPLIPAL2A160), EC 3.1.1.5
   2-hexadecanoyl-sn-glycerol 3-phosphate + Water -> Glycerol 3-phosphate + 2 proton + Hexadecanoate (n-C16:0)  (cytosol)
   Genes: W9G_RS12115 or W9G_RS11840 or W9G_RS10790 or W9G_RS10580

166. Lysophospholipase L2 (2-acylglycerophosphotidate, n-C16:1) (LPLIPAL2A161), EC 3.1.1.5
   2-hexadec-9-enoyl-sn-glycerol 3-phosphate + Water -> Glycerol 3-phosphate + 2 proton + Hexadecenoate (n-C16:1)  (cytosol)
   Genes: W9G_RS11840 or W9G_RS12115 or W9G_RS10790 or W9G_RS10580

167. Lysophospholipase L2 (2-acylglycerophosphotidate, n-C18:0) (LPLIPAL2A180), EC 3.1.1.5
   2-octadecanoyl-sn-glycerol 3-phosphate + Water -> Glycerol 3-phosphate + 2 proton + octadecanoate (n-C18:0)  (cytosol)
   Genes: W9G_RS10790 or W9G_RS10580 or W9G_RS11840 or W9G_RS12115

168. Lysophospholipase L2 (2-acylglycerophosphotidate, n-C18:1) (LPLIPAL2A181), EC 3.1.1.5
   2-octadec-11-enoyl-sn-glycerol 3-phosphate + Water -> Glycerol 3-phosphate + 2 proton + octadecenoate (n-C18:1)  (cytosol)
   Genes: W9G_RS12115 or W9G_RS11840 or W9G_RS10790 or W9G_RS10580

169. Lysophospholipase L2 (2-acylglycerophosphoethanolamine, n-C12:0) (LPLIPAL2E120), EC 3.1.1.5
   2-Acyl-sn-glycero-3-phosphoethanolamine (n-C12:0) + Water -> laurate + sn-Glycero-3-phosphoethanolamine + proton  (cytosol)
   Genes: W9G_RS10580 or W9G_RS10790 or W9G_RS12115 or W9G_RS11840

170. Lysophospholipase L2 (2-acylglycerophosphoethanolamine, n-C14:0) (LPLIPAL2E140), EC 3.1.1.5
   2-Acyl-sn-glycero-3-phosphoethanolamine (n-C14:0) + Water -> sn-Glycero-3-phosphoethanolamine + proton + tetradecanoate (n-C14:0)  (cytosol)
   Genes: W9G_RS10580 or W9G_RS10790 or W9G_RS12115 or W9G_RS11840

171. Lysophospholipase L2 (2-acylglycerophosphoethanolamine, n-C14:1) (LPLIPAL2E141), EC 3.1.1.5
   2-Acyl-sn-glycero-3-phosphoethanolamine (n-C14:1) + Water -> sn-Glycero-3-phosphoethanolamine + proton + tetradecenoate (n-C14:1)  (cytosol)
   Genes: W9G_RS11840 or W9G_RS12115 or W9G_RS10580 or W9G_RS10790

172. Lysophospholipase L2 (2-acylglycerophosphoethanolamine, n-C16:0) (LPLIPAL2E160), EC 3.1.1.5
   2-Acyl-sn-glycero-3-phosphoethanolamine (n-C16:0) + Water -> sn-Glycero-3-phosphoethanolamine + proton + Hexadecanoate (n-C16:0)  (cytosol)
   Genes: W9G_RS10580 or W9G_RS10790 or W9G_RS11840 or W9G_RS12115

173. Lysophospholipase L2 (2-acylglycerophosphoethanolamine, n-C16:1) (LPLIPAL2E161), EC 3.1.1.5
   2-Acyl-sn-glycero-3-phosphoethanolamine (n-C16:1) + Water -> sn-Glycero-3-phosphoethanolamine + proton + Hexadecenoate (n-C16:1)  (cytosol)
   Genes: W9G_RS10790 or W9G_RS10580 or W9G_RS11840 or W9G_RS12115

174. Lysophospholipase L2 (2-acylglycerophosphoethanolamine, n-C18:0) (LPLIPAL2E180), EC 3.1.1.5
   2-Acyl-sn-glycero-3-phosphoethanolamine (n-C18:0) + Water -> sn-Glycero-3-phosphoethanolamine + proton + octadecanoate (n-C18:0)  (cytosol)
   Genes: W9G_RS12115 or W9G_RS11840 or W9G_RS10580 or W9G_RS10790

175. Lysophospholipase L2 (2-acylglycerophosphoethanolamine, n-C18:1) (LPLIPAL2E181), EC 3.1.1.5
   2-Acyl-sn-glycero-3-phosphoethanolamine (n-C18:1) + Water -> sn-Glycero-3-phosphoethanolamine + proton + octadecenoate (n-C18:1)  (cytosol)
   Genes: W9G_RS10580 or W9G_RS10790 or W9G_RS11840 or W9G_RS12115

176. Lysophospholipase L2 (2-acylglycerophosphoglycerol, n-C12:0) (LPLIPAL2G120), EC 3.1.1.5
   2-Acyl-sn-glycero-3-phosphoglycerol (n-C12:0) + Water -> laurate + Glycerophosphoglycerol + proton  (cytosol)
   Genes: W9G_RS10790 or W9G_RS10580 or W9G_RS12115 or W9G_RS11840

177. Lysophospholipase L2 (2-acylglycerophosphoglycerol, n-C14:0) (LPLIPAL2G140), EC 3.1.1.5
   2-Acyl-sn-glycero-3-phosphoglycerol (n-C14:0) + Water -> Glycerophosphoglycerol + proton + tetradecanoate (n-C14:0)  (cytosol)
   Genes: W9G_RS11840 or W9G_RS12115 or W9G_RS10580 or W9G_RS10790

178. Lysophospholipase L2 (2-acylglycerophosphoglycerol, n-C14:1) (LPLIPAL2G141), EC 3.1.1.5
   2-Acyl-sn-glycero-3-phosphoglycerol (n-C14:1) + Water -> Glycerophosphoglycerol + proton + tetradecenoate (n-C14:1)  (cytosol)
   Genes: W9G_RS10790 or W9G_RS10580 or W9G_RS11840 or W9G_RS12115

179. Lysophospholipase L2 (2-acylglycerophosphoglycerol, n-C16:0) (LPLIPAL2G160), EC 3.1.1.5
   2-Acyl-sn-glycero-3-phosphoglycerol (n-C16:0) + Water -> Glycerophosphoglycerol + proton + Hexadecanoate (n-C16:0)  (cytosol)
   Genes: W9G_RS10790 or W9G_RS10580 or W9G_RS11840 or W9G_RS12115

180. Lysophospholipase L2 (2-acylglycerophosphoglycerol, n-C16:1) (LPLIPAL2G161), EC 3.1.1.5
   2-Acyl-sn-glycero-3-phosphoglycerol (n-C16:1) + Water -> Glycerophosphoglycerol + proton + Hexadecenoate (n-C16:1)  (cytosol)
   Genes: W9G_RS12115 or W9G_RS11840 or W9G_RS10580 or W9G_RS10790

181. Lysophospholipase L2 (2-acylglycerophosphoglycerol, n-C18:0) (LPLIPAL2G180), EC 3.1.1.5
   2-Acyl-sn-glycero-3-phosphoglycerol (n-C18:0) + Water -> Glycerophosphoglycerol + proton + octadecanoate (n-C18:0)  (cytosol)
   Genes: W9G_RS10580 or W9G_RS10790 or W9G_RS11840 or W9G_RS12115

182. Lysophospholipase L2 (2-acylglycerophosphoglycerol, n-C18:1) (LPLIPAL2G181), EC 3.1.1.5
   2-Acyl-sn-glycero-3-phosphoglycerol (n-C18:1) + Water -> Glycerophosphoglycerol + proton + octadecenoate (n-C18:1)  (cytosol)
   Genes: W9G_RS12115 or W9G_RS11840 or W9G_RS10790 or W9G_RS10580